AGORA2 Mycobacterium abscessus M93: Folate metabolism
Organism: Mycobacterium abscessus M93
24 reactions and 19 genes.
Reactions are grouped by the subsystem they have in other AGORA2 strains.

- chorismate + L-glutamine -> 4-amino-4-deoxychorismate + L-glutamate in the cytoplasm. 4-amino-4-deoxychorismate synthase (EC 2.6.1.85), encoded by 1149134.5.2607_21.peg or 1149134.5.2629_22.peg.
- 4-amino-4-deoxychorismate -> 4-Aminobenzoate + proton + Pyruvate in the cytoplasm. 4-aminobenzoate synthase (EC 4.1.3.38), encoded by 1149134.5.4554.peg.
- 2-Amino-4-hydroxy-6-hydroxymethyl-7,8-dihydropteridine + 4-Aminobenzoate -> Dihydropteroate + Water in the cytoplasm. dihydropteroate synthase (EC 2.5.1.15), encoded by OUW_RS09535.
- ATP + Dihydropteroate + L-glutamate -> ADP + 7,8-Dihydrofolate + proton + hydrogenphosphate in the cytoplasm. dihydrofolate synthase (EC 6.3.2.12), encoded by 1149134.5.3995_11_19.peg.
- 7,8-Dihydrofolate + Nicotinamide adenine dinucleotide phosphate <-> Folate + Nicotinamide adenine dinucleotide phosphate - reduced in the cytoplasm. dihydrofolate reductase (EC 1.5.1.3), encoded by OUW_RS15080.
- 7,8-Dihydrofolate + proton + Nicotinamide adenine dinucleotide phosphate - reduced <-> Nicotinamide adenine dinucleotide phosphate + 5,6,7,8-Tetrahydrofolate in the cytoplasm. Dihydrofolate Reductase (EC 1.5.1.3), encoded by 1149134.5.1839_12.peg.
- ATP + L-glutamate + 5,6,7,8-Tetrahydrofolate -> ADP + proton + hydrogenphosphate + Tetrahydrofolyl-[Glu](2) in the cytoplasm. TetrahydrofolateL-glutamate gamma-ligase (ADP-forming) (EC 6.3.2.17), encoded by 1149134.5.3995_11_19.peg.
- 2-Amino-4-hydroxy-6-hydroxymethyl-7,8-dihydropteridine diphosphate + 4-Aminobenzoate -> Dihydropteroate + Diphosphate in the cytoplasm. dihydropteroate synthase (EC 2.5.1.15), encoded by 1149134.5.2982.peg.
- 10-Formyltetrahydrofolate + ATP + 4 L-glutamate -> 10-formyltetrahydrofolate-[Glu](5) + ADP + 3 Water + proton + hydrogenphosphate in the cytoplasm. Folylpolyglutamate Synthetase (10Fthf) (EC 6.3.2.17), encoded by OUW_RS04780 and OUW_RS04780.
- 7,8-dihydroneopterin 3-triphosphate(4-) + 3 Water -> Dihydroneopterin + 2 proton + 3 hydrogenphosphate in the cytoplasm. alkaline phosphatase (Dihydroneopterin) (EC 3.1.3.1), encoded by OUW_RS00130.
- Dihydroneopterin -> 2-Amino-4-hydroxy-6-hydroxymethyl-7,8-dihydropteridine + glycolaldehyde in the cytoplasm. dihydroneopterin aldolase (EC 4.1.2.25), encoded by 1149134.5.2981_7.peg.
- 2-Amino-4-hydroxy-6-hydroxymethyl-7,8-dihydropteridine + ATP -> 2-Amino-4-hydroxy-6-hydroxymethyl-7,8-dihydropteridine diphosphate + AMP + proton in the cytoplasm. 2-amino-4-hydroxy-6-hydroxymethyldihydropteridine diphosphokinase (EC 2.7.6.3), encoded by 1149134.5.2980.peg.
- meso-2,6-Diaminoheptanedioate + Water + Nicotinamide adenine dinucleotide phosphate <-> proton + L-2-Amino-6-oxopimelate + Nicotinamide adenine dinucleotide phosphate - reduced + Ammonium in the cytoplasm. Meso-diaminopimelate D-dehydrogenase (EC 1.4.1.16), encoded by 1149134.5.3522.peg or 1149134.5.3818.peg.
- 7,8-dihydroneopterin 3-triphosphate(4-) + Water -> Dihydroneopterin monophosphate + proton + Diphosphate in the cytoplasm. Dihydroneopterin triphosphate pyrophosphatase (EC 3.6.1.-), no gene assigned.
- Dihydroneopterin monophosphate + Water -> Dihydroneopterin + hydrogenphosphate in the cytoplasm. Dihydroneopterin monophosphate dephosphorylase (EC 3.6.1.-), no gene assigned.
- 5-formyltetrahydrofolate(2-) + ATP -> ADP + 5,10-Methenyltetrahydrofolate + hydrogenphosphate in the cytoplasm. 5-Formethyltetrahydrofolate Cyclo-Ligase (EC 6.3.3.2), encoded by OUW_RS11120.
- Water + 5,10-Methenyltetrahydrofolate <-> 10-Formyltetrahydrofolate + proton in the cytoplasm. Methenyltetrahydrofolate Cyclohydrolase (EC 3.5.4.9), encoded by OUW_RS18240 and OUW_RS18240.
- 10-Formyltetrahydrofolate + Water -> Formate + proton + 5,6,7,8-Tetrahydrofolate in the cytoplasm. formyltetrahydrofolate deformylase (EC 3.5.1.10), encoded by OUW_RS06275.
- 5,10-Methylenetetrahydrofolate + Nicotinamide adenine dinucleotide phosphate <-> 5,10-Methenyltetrahydrofolate + Nicotinamide adenine dinucleotide phosphate - reduced in the cytoplasm. Methylenetetrahydrofolate Dehydrogenase (NADP) (EC 1.5.1.5), encoded by OUW_RS18240 and OUW_RS18240.
- 5-Methyltetrahydrofolate + Nicotinamide adenine dinucleotide phosphate <-> 2 proton + 5,10-Methylenetetrahydrofolate + Nicotinamide adenine dinucleotide phosphate - reduced in the cytoplasm. methylenetetrahydrofolate reductase NADPH2 (EC 1.5.1.20), encoded by OUW_RS20070.
- GTP + Water -> Formamidopyrimidine nucleoside triphosphate in the cytoplasm. GTP 7, 8-8, 9-Dihydrolase (EC 3.5.4.16), encoded by OUW_RS09530.
- Formamidopyrimidine nucleoside triphosphate + Water -> 2,5-Diaminopyrimidine nucleoside triphosphate + Formate + proton in the cytoplasm. Formamidopyrimidine Nucleoside Triphosphate 7, 8-8, 9-Dihydrolase (EC 3.5.4.16), encoded by OUW_RS09530.
- 2,5-Diaminopyrimidine nucleoside triphosphate -> 2,5-Diamino-6-(5-triphosphoryl-3,4-trihydroxy-2-oxopentyl)- amino-4-oxopyrimidine in the cytoplasm. GTP 7, 8-8, 9-Dihydrolase (EC 3.5.4.16), encoded by OUW_RS09530.
- 7,8-dihydroneopterin 3-triphosphate(4-) + Water -> 2,5-Diamino-6-(5-triphosphoryl-3,4-trihydroxy-2-oxopentyl)- amino-4-oxopyrimidine in the cytoplasm. 2-Amino-4-Hydroxy-6- (Erythro-1, 2, 3-Trihydroxypropyl) Dihydropteridine Triphosphate 7, 8-8, 9-Dihydrolase (EC 3.5.4.16), encoded by OUW_RS09530.